AGORA2 Blautia nov ERR2221265: Galactose metabolism
Organism: Blautia nov ERR2221265
5 reactions and 9 genes.

1. Galactitol-1-phosphate dehydrogenase, EC 1.1.1.251
   Galactitol 1-phosphate + NAD+ <=> H+ + NADH + D-Tagatose 6-phosphate  (cytosol)
   Genes: ERR2221265.contigs.RAST.CDS.1815

2. b-galactosidase, EC 3.2.1.23
   H2O + Lactose => D-Galactose + D-glucose  (cytosol)
   Genes: ERR2221265.contigs.RAST.CDS.1731 or ERR2221265.contigs.RAST.CDS.1730 or ERR2221265.contigs.RAST.CDS.1650 or ERR2221265.contigs.RAST.CDS.554

3. Galactokinase, EC 2.7.1.6
   ATP + D-Galactose => ADP + D-galactopyranose 1-phosphate + H+  (cytosol)
   Genes: ERR2221265.contigs.RAST.CDS.997

4. Galactose-1-Phosphate Uridylyltransferase, EC 2.7.7.10, 2.7.7.64
   D-galactopyranose 1-phosphate + H+ + UTP <=> Diphosphate + UDP-D-galactose(2-)  (cytosol)
   Genes: ERR2221265.contigs.RAST.CDS.832

5. UDPglucose 4-Epimerase, EC 5.1.3.2
   UDPglucose <=> UDP-D-galactose(2-)  (cytosol)
   Genes: ERR2221265.contigs.RAST.CDS.158 or ERR2221265.contigs.RAST.CDS.893